Nitrogen metabolism in Klebsiella pneumoniae subsp pneumoniae 12 3578
Subsystem of AGORA2 Klebsiella pneumoniae subsp pneumoniae 12 3578, a genome-scale metabolic model of Klebsiella pneumoniae subsp pneumoniae 12 3578, version 2.01. It holds 5 reactions and 4 genes.
Reactions are grouped by the subsystem they have in other AGORA2 strains.

reaction | equation | compartment | EC | gene rule | PMID
HAMNOR: NADH:hydroxylamine oxidoreductase | Water + Nicotinamide adenine dinucleotide + Ammonium ⇌ 2 proton + Hydroxylamine + Nicotinamide adenine dinucleotide - reduced | cytoplasm | - | J175_RS0107605 or WP_025999159.1 | -
NODOx: nitric oxide dioxygenase | Nicotinamide adenine dinucleotide - reduced + 2 Nitric oxide + 2 O2 → proton + Nicotinamide adenine dinucleotide + 2 Nitrate | cytoplasm | 1.14.12.17 | 1306950.3.3539_88.peg | -
NTRARx: nitrate reductase NADH | proton + Nicotinamide adenine dinucleotide - reduced + Nitrate → Water + Nicotinamide adenine dinucleotide + Nitrite | cytoplasm | 1.7.1.1 | 1306950.3.4258_34.peg | -
NTRARy: nitrate reductase NADPH | proton + Nicotinamide adenine dinucleotide phosphate - reduced + Nitrate → Water + Nicotinamide adenine dinucleotide phosphate + Nitrite | cytoplasm | 1.7.1.3 | 1306950.3.4258_34.peg | -
NODOy: nitric oxide dioxygenase | Nicotinamide adenine dinucleotide phosphate - reduced + 2 Nitric oxide + 2 O2 → proton + Nicotinamide adenine dinucleotide phosphate + 2 Nitrate | cytoplasm | 1.14.12.17 | 1306950.3.3539_88.peg | -

Genes: J175_RS0107605, WP_025999159.1, 1306950.3.3539_88.peg, 1306950.3.4258_34.peg